Cardiolipin Biosynthesis CL(8:0/i-14:0/i-24:0/25:0) (SMP0497533)

Organism: Mus musculus
Category: Metabolite Pathway / Metabolic

Reactions among these elements:
1. Dihydroxyacetone phosphate + NADH => Glycerol 3-phosphate + NAD; enzyme: Glycerol-3-phosphate dehydrogenase [NAD(+)], cytoplasmic (Gpd1)
2. Octanoyl-CoA + Glycerol 3-phosphate => Coenzyme A + LysoPA(8:0/0:0); enzyme: Glycerol-3-phosphate acyltransferase (Gpam)
3. LysoPA(8:0/0:0) + Isotetradecanoyl-CoA => Coenzyme A + PA(8:0/i-14:0); enzyme: 1-Acyl-sn-glycerol-3-phosphate acyltransferase epsilon

Proteins:
Glycerol-3-phosphate dehydrogenase [NAD(+)], cytoplasmic (Gpd1, P13707); Glycerol-3-phosphate dehydrogenase [NAD(+)], cytoplasmic (Gpd1, Q5DTS5); 1-Acyl-sn-glycerol-3-phosphate acyltransferase epsilon (Agpat5, Q9D1E8); 1-acyl-sn-glycerol-3-phosphate acyltransferase epsilon (Agpat5, Q8CGN6); Phosphatidate cytidylyltransferase 2 (Cds2, Q99L43); Phosphatidate cytidylyltransferase 2 (Cds2, Q6NSU1); CDP-diacylglycerol--glycerol-3-phosphate 3-phosphatidyltransferase, mitochondrial (Pgs1, Q8BHF7); CDP-diacylglycerol--glycerol-3-phosphate 3-phosphatidyltransferase, mitochondrial (Pgs1, Q8R4R7); Phosphatidylglycerophosphatase and protein-tyrosine phosphatase 1 (Ptpmt1, Q66GT5); Phosphatidylglycerophosphatase and protein-tyrosine phosphatase 1 (Ptpmt1, Q9D622); Glycerol-3-phosphate acyltransferase; Cardiolipin synthase

Genes in the diagram:
Gpam, Crls1

Metabolites:
Coenzyme A; Cytidine monophosphate; Cytidine triphosphate; Dihydroxyacetone phosphate; Glycerol 3-phosphate; Hydrogen Ion; Isotetradecanoyl-CoA; LysoPA(8:0/0:0); NAD; NADH; Octanoyl-CoA; PA(8:0/i-14:0); PG(16:0/16:0); Phosphate; Pyrophosphate; Water

Summary:
Cardiolipin (CL) is an important component of the inner mitochondrial membrane where it constitutes about 20% of the total lipid composition. It is essential for the optimal function of numerous enzymes that are involved in mitochondrial energy metabolism (Wikipedia). Cardiolipin biosynthesis occurs mainly in the mitochondria, but there also exists an alternative synthesis route for CDP-diacylglycerol that takes place in the endoplasmic reticulum. This second route may supplement this pathway. All membrane-localized enzymes are coloured dark green in the image. First, dihydroxyacetone phosphate (or glycerone phosphate) from glycolysis is used by the cytosolic enzyme glycerol-3-phosphate dehydrogenase [NAD(+)] to synthesize sn-glycerol 3-phosphate. Second, the mitochondrial outer membrane enzyme glycerol-3-phosphate acyltransferase esterifies an acyl-group to the sn-1 position of sn-glycerol 3-phosphate to form 1-acyl-sn-glycerol 3-phosphate (lysophosphatidic acid or LPA). Third, the enzyme 1-acyl-sn-glycerol-3-phosphate acyltransferase converts LPA into phosphatidic acid (PA or 1,2-diacyl-sn-glycerol 3-phosphate) by esterifying an acyl-group to the sn-2 position of the glycerol backbone. PA is then transferred to the inner mitochondrial membrane to continue cardiolipin synthesis. Fourth, magnesium-dependent phosphatidate cytidylyltransferase catalyzes the conversion of PA into CDP-diacylglycerol. Fifth, CDP-diacylglycerol--glycerol-3-phosphate 3-phosphatidyltransferase synthesizes phosphatidylglycerophosphate (PGP). Sixth, phosphatidylglycerophosphatase and protein-tyrosine phosphatase dephosphorylates PGP to form phosphatidylglycerol (PG). Last, cardiolipin synthase catalyzes the synthesis of cardiolipin by transferring a phosphatidyl group from a second CDP-diacylglycerol to PG. It requires a divalent metal cation cofactor.

References:
PMID 3027100, PMID 3755721, PMID 3015943, PMID 1721057, PMID 16682971, PMID 16141072